The Consensus Genome-Scale Metabolic Model of Yeast (hongzhonglu/digital_cell_course): Transport [c, e]
Organism: Saccharomyces cerevisiae S288C
181 reactions and 75 genes.

- (R,R)-2,3-butanediol [cytoplasm] <=> (R,R)-2,3-butanediol [extracellular]. (R,R)-butanediol transport, no gene assigned. PMID 10938079.
- 2-methylbutyl acetate [cytoplasm] => 2-methylbutyl acetate [extracellular]. 2-methylbutyl transport, no gene assigned. PMID 10653746.
- 5-formyltetrahydrofolic acid [extracellular] <=> 5-formyltetrahydrofolic acid [cytoplasm]. 5-formyltetrahydrofolic acid transport, no gene assigned. PMID 8573145.
- ethyl acetate [cytoplasm] => ethyl acetate [extracellular]. acetic ester transport, no gene assigned. PMID 10653746.
- ammonium [extracellular] <=> ammonium [cytoplasm]. ammonia transport, encoded by ATO3 [YDR384C] or MEP1 [YGR121C] or MEP2 [YNL142W] or MEP3 [YPR138C]. PMID 12966084.
- D-fructose [extracellular] => D-fructose [cytoplasm]. D-fructose transport, encoded by HXT15 [YDL245C] or HXT7 [YDR342C] or HXT6 [YDR343C] or HXT3 [YDR345C] or HXT13 [YEL069C] or HXT10 [YFL011W] or HXT4 [YHR092C] or HXT1 [YHR094C] or HXT5 [YHR096C] or HXT8 [YJL214W] or HXT9 [YJL219W] or HXT16 [YJR158W] or HXT2 [YMR011W] or HXT17 [YNR072W] or HXT11 [YOL156W]. equation curated (Issue #332)
- D-mannose [extracellular] + H+ [extracellular] => D-mannose [cytoplasm] + H+ [cytoplasm]. D-mannose transport, encoded by HXT15 [YDL245C] or HXT7 [YDR342C] or HXT1 [YHR094C] or HXT6 [YDR343C] or HXT3 [YDR345C] or HXT13 [YEL069C] or HXT10 [YFL011W] or HXT5 [YHR096C] or HXT8 [YJL214W] or HXT9 [YJL219W] or HXT16 [YJR158W] or HXT17 [YNR072W] or HXT11 [YOL156W].
- folate [extracellular] <=> folate [cytoplasm]. folic acid transport, no gene assigned. PMID 15215118.
- D-glucose [extracellular] => D-glucose [cytoplasm]. glucose transport, encoded by HXT15 [YDL245C] or MPH2 [YDL247W] or HXT7 [YDR342C] or HXT6 [YDR343C] or HXT3 [YDR345C] or STL1 [YDR536W] or HXT13 [YEL069C] or HXT10 [YFL011W] or HXT4 [YHR092C] or HXT1 [YHR094C] or HXT5 [YHR096C] or HXT8 [YJL214W] or HXT9 [YJL219W] or HXT16 [YJR158W] or MPH3 [YJR160C] or GAL2 [YLR081W] or HXT2 [YMR011W] or HXT17 [YNR072W] or HXT11 [YOL156W] or CIN10 [YDR387C]. PMID 10618490.
- H+ [extracellular] + myo-inositol [extracellular] => H+ [cytoplasm] + myo-inositol [cytoplasm]. inositol transport, encoded by ITR1 [YDR497C] or ITR2 [YOL103W].
- iron(2+) [extracellular] => iron(2+) [cytoplasm]. iron (II) transport, encoded by FET4 [YMR319C] or FET3 [YMR058W]. PMID 9115232.
- isoamyl acetate [cytoplasm] => isoamyl acetate [extracellular]. isoamyl acetate transport, no gene assigned. PMID 10653746.
- isobutyl acetate [cytoplasm] => isobutyl acetate [extracellular]. isobutyl acetate transport, no gene assigned. PMID 10653746.
- H+ [extracellular] + L-asparagine [extracellular] <=> H+ [cytoplasm] + L-asparagine [cytoplasm]. L-asparagine transport, encoded by AGP1 [YCL025C] or GNP1 [YDR508C] or GAP1 [YKR039W] or DIP5 [YPL265W]. PMID 8660458.
- H+ [extracellular] + L-cysteine [extracellular] <=> H+ [cytoplasm] + L-cysteine [cytoplasm]. L-cystine transport, encoded by BAP2 [YBR068C] or TAT1 [YBR069C] or AGP1 [YCL025C] or BAP3 [YDR046C] or GNP1 [YDR508C] or GAP1 [YKR039W] or TAT2 [YOL020W]. PMID 9573211.
- H+ [extracellular] + L-glutamine [extracellular] <=> H+ [cytoplasm] + L-glutamine [cytoplasm]. L-glutamine transport, encoded by AGP1 [YCL025C] or GNP1 [YDR508C] or GAP1 [YKR039W] or DIP5 [YPL265W].
- H+ [extracellular] + L-isoleucine [extracellular] <=> H+ [cytoplasm] + L-isoleucine [cytoplasm]. L-isoleucine transport, encoded by BAP2 [YBR068C] or TAT1 [YBR069C] or AGP1 [YCL025C] or BAP3 [YDR046C] or GAP1 [YKR039W].
- H+ [extracellular] + L-leucine [extracellular] <=> H+ [cytoplasm] + L-leucine [cytoplasm]. L-leucine transport, encoded by BAP2 [YBR068C] or TAT1 [YBR069C] or AGP1 [YCL025C] or BAP3 [YDR046C] or GNP1 [YDR508C] or GAP1 [YKR039W].
- H+ [extracellular] + L-methionine [extracellular] <=> H+ [cytoplasm] + L-methionine [cytoplasm]. L-methionine transport, encoded by BAP2 [YBR068C] or AGP1 [YCL025C] or BAP3 [YDR046C] or GNP1 [YDR508C] or MUP1 [YGR055W] or MUP3 [YHL036W] or GAP1 [YKR039W].
- H+ [extracellular] + L-phenylalanine [extracellular] <=> H+ [cytoplasm] + L-phenylalanine [cytoplasm]. L-phenylalanine transport, encoded by BAP2 [YBR068C] or AGP1 [YCL025C] or BAP3 [YDR046C] or GAP1 [YKR039W] or TAT2 [YOL020W].
- H+ [extracellular] + L-serine [extracellular] <=> H+ [cytoplasm] + L-serine [cytoplasm]. L-serine transport, encoded by AGP1 [YCL025C] or GNP1 [YDR508C] or AGP3 [YFL055W] or GAP1 [YKR039W] or DIP5 [YPL265W] or TMS1 [YDR105C].
- H+ [extracellular] + L-threonine [extracellular] <=> H+ [cytoplasm] + L-threonine [cytoplasm]. L-threonine transport, encoded by AGP1 [YCL025C] or GNP1 [YDR508C] or GAP1 [YKR039W]. PMID 9489675.
- H+ [extracellular] + L-tryptophan [extracellular] <=> H+ [cytoplasm] + L-tryptophan [cytoplasm]. L-tryptophan transport, encoded by BAP2 [YBR068C] or TAT1 [YBR069C] or BAP3 [YDR046C] or GAP1 [YKR039W] or TAT2 [YOL020W]. PMID 9573211.
- H+ [extracellular] + L-tyrosine [extracellular] <=> H+ [cytoplasm] + L-tyrosine [cytoplasm]. L-tyrosine transport, encoded by BAP2 [YBR068C] or TAT1 [YBR069C] or AGP1 [YCL025C] or BAP3 [YDR046C] or GAP1 [YKR039W] or TAT2 [YOL020W].
- H+ [extracellular] + L-valine [extracellular] <=> H+ [cytoplasm] + L-valine [cytoplasm]. L-valine transport, encoded by BAP2 [YBR068C] or TAT1 [YBR069C] or AGP1 [YCL025C] or BAP3 [YDR046C] or GAP1 [YKR039W].
- H+ [extracellular] + maltose [extracellular] => H+ [cytoplasm] + maltose [cytoplasm]. maltose transport, encoded by MAL31 [YBR298C] or MPH2 [YDL247W] or MAL11 [YGR289C] or MPH3 [YJR160C]. PMID 7483839.
- phenethyl acetate [cytoplasm] => phenethyl acetate [extracellular]. phenethyl acetate transport, no gene assigned. PMID 10653746.
- H+ [extracellular] + phosphate [extracellular] <=> H+ [cytoplasm] + phosphate [cytoplasm]. phosphate transport, encoded by PHO89 [YBR296C] or PHO87 [YCR037C] or PHO90 [YJL198W] or PHO84 [YML123C] or PHO91 [YNR013C].
- H+ [extracellular] + potassium [extracellular] <=> H+ [cytoplasm] + potassium [cytoplasm]. potassium transport, encoded by NHX1 [YDR456W] or TRK1 [YJL129C]. PMID 3043197.
- H+ [cytoplasm] + putrescine [extracellular] <=> H+ [extracellular] + putrescine [cytoplasm]. putrescine transport, encoded by TPO1 [YLL028W] or TPO4 [YOR273C]. PMID 9920864.
- H+ [extracellular] + sodium [cytoplasm] <=> H+ [cytoplasm] + sodium [extracellular]. sodium proton antiporter, encoded by NHX1 [YDR456W] or NHA1 [YLR138W].
- H+ [cytoplasm] + spermidine [extracellular] <=> H+ [extracellular] + spermidine [cytoplasm]. spermidine transport, encoded by AGP2 [YBR132C] or DUR3 [YHL016C] or GAP1 [YKR039W] or TPO1 [YLL028W] or TPO4 [YOR273C] or SAM3 [YPL274W]. PMID 17218313, 9920864.
- H+ [cytoplasm] + spermine [extracellular] <=> H+ [extracellular] + spermine [cytoplasm]. spermine transport, encoded by TPO2 [YGR138C] or TPO1 [YLL028W] or TPO4 [YOR273C] or TPO3 [YPR156C]. PMID 9920864.
- sulphate [extracellular] => sulphate [cytoplasm]. sulfate uniport, encoded by SUL1 [YBR294W] or SUL2 [YLR092W].
- taurine [cytoplasm] <=> taurine [extracellular]. taurine transport, no gene assigned. PMID 8293962.
- H2O [extracellular] <=> H2O [cytoplasm]. water diffusion, encoded by AQY2 [YLL052C] or AQY1 [YPR192W]. PMID 9765289.
- 2-isopropylmalate [cytoplasm] <=> 2-isopropylmalate [extracellular]. 2-isopropylmalate transport, no gene assigned.
- 2-methylbutanol [cytoplasm] <=> 2-methylbutanol [extracellular]. 2-methyl-1-butanol transport, no gene assigned.
- 2-methylbutanal [cytoplasm] <=> 2-methylbutanal [extracellular]. 2-methylbutanal transport, no gene assigned.
- isobutyraldehyde [cytoplasm] <=> isobutyraldehyde [extracellular]. 2-methylpropanal transport, no gene assigned.
- 2-phenylethanol [extracellular] <=> 2-phenylethanol [cytoplasm]. 2-phenylethanol transport, no gene assigned.
- (S)-3-methyl-2-oxopentanoate [extracellular] <=> (S)-3-methyl-2-oxopentanoate [cytoplasm]. 3-methyl-oxopentanoate trasport, no gene assigned.
- 3-methylbutanal [cytoplasm] <=> 3-methylbutanal [extracellular]. 3-methylbutanal transport, no gene assigned. MetaNetX ID curated (PR #220)
- 4-aminobenzoate [cytoplasm] <=> 4-aminobenzoate [extracellular]. 4-aminobenzoate transport, no gene assigned.
- 7,8-diaminononanoate [extracellular] <=> 7,8-diaminononanoate [cytoplasm]. 7,8-diaminononanoate transport, no gene assigned.
- acetaldehyde [extracellular] <=> acetaldehyde [cytoplasm]. acetaldehyde transport, no gene assigned.
- citrate [extracellular] <=> citrate [cytoplasm]. citrate transport, no gene assigned.
- CO2 [cytoplasm] <=> CO2 [extracellular]. CO2 transport, no gene assigned.
- alpha-D-glucosamine 6-phosphate [extracellular] <=> alpha-D-glucosamine 6-phosphate [cytoplasm]. D-glucosamine 6-phosphate uniport, no gene assigned.
- 2'-deoxyadenosine [extracellular] => 2'-deoxyadenosine [cytoplasm]. deoxyadenosine transport, no gene assigned.
- deoxycytidine [extracellular] => deoxycytidine [cytoplasm]. deoxycytidine transport, no gene assigned.
- 2'-deoxyguanosine [extracellular] => 2'-deoxyguanosine [cytoplasm]. deoxyguanosine transport, no gene assigned.
- 2'-deoxyinosine [extracellular] => 2'-deoxyinosine [cytoplasm]. deoxyinosine transport, no gene assigned.
- dTTP [extracellular] <=> dTTP [cytoplasm]. dTTP uniport, no gene assigned.
- ethanol [cytoplasm] <=> ethanol [extracellular]. ethanol transport, no gene assigned.
- myristate [extracellular] <=> myristate [cytoplasm]. myristate (n-C14:0) transport, no gene assigned.
- fumarate [extracellular] <=> fumarate [cytoplasm]. formate transport, no gene assigned.
- glycolaldehyde [extracellular] <=> glycolaldehyde [cytoplasm]. glycoaldehyde transport, no gene assigned.
- guanosine [extracellular] => guanosine [cytoplasm]. guanosine transport, no gene assigned.
- H+ [extracellular] => H+ [cytoplasm]. H+ diffusion, no gene assigned.
- hypoxanthine [extracellular] <=> hypoxanthine [cytoplasm]. hypoxanthine transport, no gene assigned.
- indol-3-ylacetaldehyde [cytoplasm] <=> indol-3-ylacetaldehyde [extracellular]. indole-3-acetaldehyde transport, no gene assigned.
- inosine [extracellular] => inosine [cytoplasm]. inosine transport, no gene assigned.
- isoamylol [cytoplasm] <=> isoamylol [extracellular]. isoamyl alcohol transport, no gene assigned.
- isobutanol [cytoplasm] <=> isobutanol [extracellular]. isobutyl alcohol transport, no gene assigned.
- L-arabinitol [extracellular] <=> L-arabinitol [cytoplasm]. L-arabinitol transport, no gene assigned.
- L-homoserine [extracellular] <=> L-homoserine [cytoplasm]. L-homoserine transport, no gene assigned.
- (S)-malate [extracellular] <=> (S)-malate [cytoplasm]. L-malate transport, no gene assigned.
- (S)-malate [extracellular] + 2-oxoglutarate [cytoplasm] <=> (S)-malate [cytoplasm] + 2-oxoglutarate [extracellular]. alpha-ketoglutarate/malate transporter, no gene assigned.
- 2-oxoglutarate [extracellular] <=> 2-oxoglutarate [cytoplasm]. 2-oxoglutarate transport, no gene assigned.
- L-sorbose [extracellular] <=> L-sorbose [cytoplasm]. L-sorbose transport, encoded by HXT15 [YDL245C] or HXT7 [YDR342C] or HXT6 [YDR343C] or HXT3 [YDR345C] or HXT13 [YEL069C] or HXT10 [YFL011W] or HXT4 [YHR092C] or HXT5 [YHR096C] or HXT8 [YJL214W] or HXT9 [YJL219W] or HXT16 [YJR158W] or HXT17 [YNR072W] or HXT11 [YOL156W].
- NMN [extracellular] => NMN [cytoplasm]. NMN transport, no gene assigned.
- oxygen [extracellular] <=> oxygen [cytoplasm]. O2 transport, no gene assigned.
- oxaloacetate [cytoplasm] <=> oxaloacetate [extracellular]. oxaloacetate transport, no gene assigned.
- adenosine 3',5'-bismonophosphate [extracellular] <=> adenosine 3',5'-bismonophosphate [cytoplasm]. PAP uniport, no gene assigned.
- phenylacetaldehyde [cytoplasm] <=> phenylacetaldehyde [extracellular]. phenylacetaldehyde transport, no gene assigned.
- succinate [extracellular] <=> succinate [cytoplasm]. succinate transport, no gene assigned.
- thymidine [extracellular] <=> thymidine [cytoplasm]. thymidine transport, no gene assigned.
- H+ [cytoplasm] + trehalose [cytoplasm] <=> H+ [extracellular] + trehalose [extracellular]. trehalose transporter, encoded by MAL11 [YGR289C]. PMID 10957961.
- tryptophol [cytoplasm] <=> tryptophol [extracellular]. tryptophol transport, no gene assigned.
- 9H-xanthine [extracellular] <=> 9H-xanthine [cytoplasm]. xanthine transport, no gene assigned.
- xanthosine [extracellular] => xanthosine [cytoplasm]. xanthosine transport, no gene assigned.
- xylitol [extracellular] <=> xylitol [cytoplasm]. xylitol transport, encoded by HXT15 [YDL245C] or FPS1 [YLL043W].
- 14-demethyllanosterol [extracellular] <=> 14-demethyllanosterol [cytoplasm]. 14-demethyllanosterol transport, no gene assigned.
- ergosta-5,7,22,24(28)-tetraen-3beta-ol [extracellular] <=> ergosta-5,7,22,24(28)-tetraen-3beta-ol [cytoplasm]. ergosta-5,7,22,24(28)-tetraen-3beta-ol transport, no gene assigned.
- octanoate [extracellular] <=> octanoate [cytoplasm]. octanoate (n-C8:0) transport, no gene assigned.
- decanoate [extracellular] <=> decanoate [cytoplasm]. decanoate (n-C10:0) transport, no gene assigned.
- ATP [cytoplasm] + H2O [cytoplasm] + sodium [cytoplasm] => ADP [cytoplasm] + H+ [cytoplasm] + phosphate [cytoplasm] + sodium [extracellular]. Sodium transport ATPase 5 (EC 3.6.3.7), encoded by ENA5 [YDR038C] or ENA2 [YDR039C] or ENA1 [YDR040C]. added after new annotation (PR #142)
- choline [cytoplasm] <=> choline [extracellular]. Protein PNS1 (pH nine-sensitive protein 1), encoded by PNS1 [YOR161C]. added after new annotation (PR #142)
- glycerol 2-phosphate(2-) [extracellular] <=> glycerol 2-phosphate(2-) [cytoplasm]. glycerol 2-phosphate(2-) transport, no gene assigned. added after the Biolog update (PR #149); bigg:GLYC2Ptex;glycerol 2-phosphate(2-)_P Source | MetaNetX ID curated (PR #220)
- H+ [extracellular] + O-phospho-L-threonine [extracellular] <=> H+ [cytoplasm] + O-phospho-L-threonine [cytoplasm]. L-Threonine phosphate transport in via proton symport, no gene assigned. added after the Biolog update (PR #149); seed:rxn11407;O-phospho-L-threonine_P Source
- H+ [extracellular] + guanosine 2'-monophosphate [extracellular] <=> H+ [cytoplasm] + guanosine 2'-monophosphate [cytoplasm]. Guanosine transport via proton symport, no gene assigned. added after the Biolog update (PR #149); guanosine 2'-monophosphate_P Source
- H+ [extracellular] + 3'-GMP [extracellular] <=> H+ [cytoplasm] + 3'-GMP [cytoplasm]. Guanosine transport via proton symport(for 3'-GMP), no gene assigned. added after the Biolog update (PR #149); 3'-GMP_P Source
- H+ [extracellular] + 2-phosphoglycolate [extracellular] <=> H+ [cytoplasm] + 2-phosphoglycolate [cytoplasm]. 2-Phosphoglycolate transport in/out via proton symport, no gene assigned. added after the Biolog update (PR #149); seed:rxn05473;2-phosphoglycolate_P Source
- cysteamine S-phosphate [extracellular] <=> cysteamine S-phosphate [cytoplasm]. cysteamine S-phosphate transport via proton symport, no gene assigned. added after the Biolog update (PR #149); cysteamine S-phosphate_P Source
- H+ [extracellular] + 2-aminobutanoate [extracellular] <=> H+ [cytoplasm] + 2-aminobutanoate [cytoplasm]. 2-aminobutyrate transport, no gene assigned. added after the Biolog update (PR #149); 2-aminobutanoate_N Source
- H+ [extracellular] + uridine 2'-phosphate [extracellular] <=> H+ [cytoplasm] + uridine 2'-phosphate [cytoplasm]. Uridine 2'-phosphate transport in via proton symport, no gene assigned. added after the Biolog update (PR #149); seed:rxn11403;uridine 2'-phosphate_P Source
- H+ [extracellular] + 3'-UMP [extracellular] <=> H+ [cytoplasm] + 3'-UMP [cytoplasm]. 3'-UMP transport in via proton symport, no gene assigned. added after the Biolog update (PR #149); seed:rxn05480;3'-UMP_P Source
- H+ [extracellular] + N-phosphocreatine [extracellular] <=> H+ [cytoplasm] + N-phosphocreatine [cytoplasm]. N-phosphocreatine transport, no gene assigned. added after the Biolog update (PR #149); N-phosphocreatine_P Source
- H+ [extracellular] + creatinine [extracellular] <=> H+ [cytoplasm] + creatinine [cytoplasm]. creatinine transport, no gene assigned. added after the Biolog update (PR #149); N-phosphocreatine_P Source
- H+ [extracellular] + N(omega)-phospho-L-arginine [extracellular] <=> H+ [cytoplasm] + N(omega)-phospho-L-arginine [cytoplasm]. L-arginine phosphate transport in/out via proton symport, no gene assigned. added after the Biolog update (PR #149); seed:rxn05502;N(omega)-phospho-L-arginine_P Source
- H+ [extracellular] + triphosphate [extracellular] <=> H+ [cytoplasm] + triphosphate [cytoplasm]. Tripolyphosphate transport in via proton symport, no gene assigned. added after the Biolog update (PR #149); seed:rxn05717;triphosphate_P Source
- H+ [extracellular] + cytidine 2'-phosphate [extracellular] <=> H+ [cytoplasm] + cytidine 2'-phosphate [cytoplasm]. Cytidine- 2'- Monophosphate transport in via proton symport, no gene assigned. added after the Biolog update (PR #149); seed:rxn05724;cytidine 2'-phosphate_P Source
- H+ [extracellular] + 2',3'-cyclic UMP [extracellular] <=> H+ [cytoplasm] + 2',3'-cyclic UMP [cytoplasm]. 2',3'-Cyclic UMP transport in via proton symport, no gene assigned. added after the Biolog update (PR #149); seed:rxn11402;2',3'-cyclic UMP_P Source
- H+ [extracellular] + 3-sulfino-L-alanine [extracellular] <=> H+ [cytoplasm] + 3-sulfino-L-alanine [cytoplasm]. 3-Sulfino-L-alanine transport via proton antiport, no gene assigned. added after the Biolog update (PR #149); seed:rxn12567;3-sulfino-L-alanine_S Source
- 3'-AMP [extracellular] <=> 3'-AMP [cytoplasm]. 3AMP transport via diffusion (extracellular to periplasm), no gene assigned. added after the Biolog update (PR #149); seed:rxn07973;3'-AMP_P Source
- H+ [extracellular] + 6-O-alpha-D-glucopyranosyl-D-fructofuranose [extracellular] <=> H+ [cytoplasm] + 6-O-alpha-D-glucopyranosyl-D-fructofuranose [cytoplasm]. Palatinose transport in via proton symport, no gene assigned. added after the Biolog update (PR #149); seed:rxn05629;6-O-alpha-D-glucopyranosyl-D-fructofuranose_C Source
- H+ [extracellular] + N-acetyl-L-cysteine [extracellular] <=> H+ [cytoplasm] + N-acetyl-L-cysteine [cytoplasm]. Acetylcysteine transport via proton symport, no gene assigned. added after the Biolog update (PR #149); seed:rxn12528;N-acetyl-L-cysteine_S Source
- tetrathionate [extracellular] <=> tetrathionate [cytoplasm]. etrathionate transport via diffusion, no gene assigned. added after the Biolog update (PR #149); bigg:TETtex;tetrathionate_S Source
- H+ [extracellular] + 5-dehydro-D-gluconate [extracellular] <=> H+ [cytoplasm] + 5-dehydro-D-gluconate [cytoplasm]. 5-Dehydro-D-gluconate transport via proton symport, no gene assigned. added after the Biolog update (PR #149); rhea:28819;5-dehydro-D-gluconate_C Source
- H+ [extracellular] + 2',3'-cyclic CMP [extracellular] <=> H+ [cytoplasm] + 2',3'-cyclic CMP [cytoplasm]. 2',3'-Cyclic CMP transport in via proton symport, no gene assigned. added after the Biolog update (PR #149); seed:rxn11401;2',3'-cyclic CMP_P Source
- methanol [cytoplasm] => methanol [extracellular]. Methanol diffusion, no gene assigned. added after the Biolog update (PR #149); rhea:34871;methyl alpha-D-glucopyranoside_C Source
- H+ [extracellular] + methyl alpha-D-glucopyranoside [extracellular] <=> H+ [cytoplasm] + methyl alpha-D-glucopyranoside [cytoplasm]. alpha-Methyl-D-glucoside transport via proton symport, no gene assigned. added after the Biolog update (PR #149); seed:rxn12524;methyl alpha-D-glucopyranoside_C Source | MetaNetX ID curated (PR #220)
- D-tagatose [extracellular] <=> D-tagatose [cytoplasm]. D-tagatose uptake via diffusion, encoded by HXT15 [YDL245C] or HXT7 [YDR342C] or HXT6 [YDR343C] or HXT3 [YDR345C] or HXT13 [YEL069C] or HXT10 [YFL011W] or HXT4 [YHR092C] or HXT1 [YHR094C] or HXT5 [YHR096C] or HXT8 [YJL214W] or HXT9 [YJL219W] or HXT16 [YJR158W] or HXT2 [YMR011W] or HXT17 [YNR072W] or HXT11 [YOL156W]. added after the Biolog update (PR #149); D-tagatose_C Source
- glycerol 1-phosphate [extracellular] <=> glycerol 1-phosphate [cytoplasm]. glycerol 1-phosphate transport, no gene assigned. added after the Biolog update (PR #149); glycerol 1-phosphate_P Source
- H+ [extracellular] + O-phosphonatooxy-D-serine(2-) [extracellular] <=> H+ [cytoplasm] + O-phosphonatooxy-D-serine(2-) [cytoplasm]. D-O-Phosphoserine transport in/out via proton symport, no gene assigned. added after the Biolog update (PR #149); seed:rxn05639;O-phosphonatooxy-D-serine(2-)_P Source
- H+ [extracellular] + L-cysteate [extracellular] <=> H+ [cytoplasm] + L-cysteate [cytoplasm]. L-Cysteate transport via proton symport, no gene assigned. added after the Biolog update (PR #149); seed:rxn12602;L-cysteate_S Source
- H+ [extracellular] + 2-hydroxyethane-1-sulfonate [extracellular] <=> H+ [cytoplasm] + 2-hydroxyethane-1-sulfonate [cytoplasm]. 2-Hydroxyethanesulfonate transport via proton symport, no gene assigned. added after the Biolog update (PR #149); seed:rxn12535;2-hydroxyethane-1-sulfonate_S Source
- H+ [extracellular] + 3-oxalomalate(3-) [extracellular] <=> H+ [cytoplasm] + 3-oxalomalate(3-) [cytoplasm]. 3-Oxalomalate transport via proton symport, no gene assigned. added after the Biolog update (PR #149); seed:rxn12545;3-oxalomalate(3-)_C Source
- H+ [extracellular] + N(alpha)-acetyl-L-methionine [extracellular] <=> H+ [cytoplasm] + N(alpha)-acetyl-L-methionine [cytoplasm]. N-Acetylmethionine transport via proton symport, no gene assigned. added after the Biolog update (PR #149); seed:rxn12570;N(alpha)-acetyl-L-methionine_S Source
- H+ [extracellular] + O(4)-phospho-L-tyrosine [extracellular] <=> H+ [cytoplasm] + O(4)-phospho-L-tyrosine [cytoplasm]. Phosphotyrosine transport via proton symport, no gene assigned. added after the Biolog update (PR #149); seed:rxn12580;O(4)-phospho-L-tyrosine_P Source
- thymidine 3'-monophosphate [extracellular] <=> thymidine 3'-monophosphate [cytoplasm]. thymidine 3-monophosphate transport, no gene assigned. added after the Biolog update (PR #149); thymidine 3'-monophosphate_P Source
- thymidine 5'-monophosphate [extracellular] <=> thymidine 5'-monophosphate [cytoplasm]. thymidine 5-monophosphate transport, no gene assigned. added after the Biolog update (PR #149); thymidine 5'-monophosphate_P Source
- 2',3'-cyclic GMP [extracellular] <=> 2',3'-cyclic GMP [cytoplasm]. 23cGMP transport via diffusion (extracellular to periplasm), no gene assigned. added after the Biolog update (PR #149); seed:rxn07927;2',3'-cyclic GMP_P Source
- H+ [extracellular] + 2-phospho-D-glyceric acid [extracellular] <=> 2-phospho-D-glyceric acid [cytoplasm] + H+ [cytoplasm]. D-Glycerate 2-phosphate transport in/out via proton symport, no gene assigned. added after the Biolog update (PR #149); seed:rxn05474;2-phospho-D-glyceric acid_P Source
- H+ [extracellular] + 3-phosphonato-D-glycerate(3-) [extracellular] <=> 3-phosphonato-D-glycerate(3-) [cytoplasm] + H+ [cytoplasm]. 3-Phospho-D-glycerate transport in/out via proton symport, no gene assigned. added after the Biolog update (PR #149); seed:rxn05479;3-phosphonato-D-glycerate(3-)_P Source
- D-glucose 1-phosphate [extracellular] <=> D-glucose 1-phosphate [cytoplasm]. D-glucose 1-phosphate transport via diffusion, no gene assigned. added after the Biolog update (PR #149); seed:rxn08545;D-glucose 1-phosphate_P Source
- carbamoyl phosphate [extracellular] <=> carbamoyl phosphate [cytoplasm]. carbamoyl phosphate nuclear transport via diffusion, no gene assigned. added after the Biolog update (PR #149); seed:rxn09823;carbamoyl phosphate_P Source
- H+ [extracellular] + 3-phospho-serine [extracellular] <=> 3-phospho-serine [cytoplasm] + H+ [cytoplasm]. O-Phospho-L-serine transport in via proton symport, no gene assigned. added after the Biolog update (PR #149); seed:rxn05640;3-phospho-serine_P Source
- H+ [extracellular] + GMP [extracellular] <=> GMP [cytoplasm] + H+ [cytoplasm]. GMP transport via proton symport, no gene assigned. added after the Biolog update (PR #149); seed:rxn05471;GMP_P Source
- myo-inositol hexakisphosphate [extracellular] <=> myo-inositol hexakisphosphate [cytoplasm]. myo-inositol phosphate transport via diffusion (extracellular to periplasm), no gene assigned. added after the Biolog update (PR #149); seed:rxn08925;myo-inositol hexakisphosphate_P Source
- D-glucose 6-phosphate [extracellular] <=> D-glucose 6-phosphate [cytoplasm]. D-glucose 6-phosphate transport, no gene assigned. added after the Biolog update (PR #149); bigg:G6Ptex;D-glucose 6-phosphate_P Source | MetaNetX ID curated (PR #220)
- UMP [extracellular] <=> UMP [cytoplasm]. UMP transport, no gene assigned. added after the Biolog update (PR #149); rhea:27926;UMP_P Source
- H+ [extracellular] + phosphoenolpyruvate [extracellular] <=> H+ [cytoplasm] + phosphoenolpyruvate [cytoplasm]. Phosphoenolpyruvate transport in via proton symport, no gene assigned. added after the Biolog update (PR #149); seed:rxn05630;phosphoenolpyruvate_P Source
- D-mannose 6-phosphate [extracellular] <=> D-mannose 6-phosphate [cytoplasm]. Mannose 6-phosphate transport via diffusion (extracellular to periplasm), no gene assigned. added after the Biolog update (PR #149); seed:rxn08880;D-mannose 6-phosphate_P Source
- H+ [extracellular] + 6-phospho-D-gluconate [extracellular] <=> 6-phospho-D-gluconate [cytoplasm] + H+ [cytoplasm]. 6-Phospho-D-gluconate transport in/out via proton symport, no gene assigned. added after the Biolog update (PR #149); seed:rxn05482;6-phospho-D-gluconate_P Source
- H+ [extracellular] + D-mannose 1-phosphate [extracellular] <=> D-mannose 1-phosphate [cytoplasm] + H+ [cytoplasm]. MAN1P transport in/out via proton symport, no gene assigned. added after the Biolog update (PR #149); seed:rxn05609;D-mannose 1-phosphate_P Source
- 2 H+ [extracellular] + diphosphate [extracellular] <=> diphosphate [cytoplasm] + 2 H+ [cytoplasm]. Pyrophosphate transport in via proton symport, no gene assigned. added after the Biolog update (PR #149); seed:rxn11395;diphosphate_P Source
- choline phosphate [extracellular] <=> choline phosphate [cytoplasm]. Choline phosphate intracellular transport, no gene assigned. added after the Biolog update (PR #149); choline phosphate_P Source
- thiosulfate [extracellular] <=> thiosulfate [cytoplasm]. thiosulfate transport, no gene assigned. added after the Biolog update (PR #149); rhea:32807;thiosulfate_S Source
- H+ [extracellular] + AMP [extracellular] <=> AMP [cytoplasm] + H+ [cytoplasm]. AMP transport in/out via proton symport, no gene assigned. added after the Biolog update (PR #149); seed:rxn05497;AMP_P Source
- 2',3'-cyclic AMP [extracellular] <=> 2',3'-cyclic AMP [cytoplasm]. 23cAMP transport via diffusion (extracellular to periplasm), no gene assigned. added after the Biolog update (PR #149); seed:rxn07925;2',3'-cyclic AMP_P Source
- H+ [extracellular] + adenosine 2'-phosphate [extracellular] <=> adenosine 2'-phosphate [cytoplasm] + H+ [cytoplasm]. Adenosine- 2'-Monophosphate transport in via proton symport, no gene assigned. added after the Biolog update (PR #149); seed:rxn05721;CMP_P Source
- H+ [extracellular] + CMP [extracellular] <=> CMP [cytoplasm] + H+ [cytoplasm]. CMP transport in/out via proton symport, no gene assigned. added after the Biolog update (PR #149); seed:rxn05525;CMP_P Source
- D-Glucosamine [extracellular] <=> D-Glucosamine [cytoplasm]. D-glucosamine transport via diffusion (extracellular to periplasm), no gene assigned. added after the Biolog update (PR #149); seed:rxn08593;D-Glucosamine_C Source
- glycerone [extracellular] <=> glycerone [cytoplasm]. Dihydroxyacetone transport via facilitated diffusion, no gene assigned. added after the Biolog update (PR #149); seed:rxn05532;glycerone_C Source
- N-acetyl-L-glutamate [extracellular] <=> N-acetyl-L-glutamate [cytoplasm]. N-acetyl-L-glutamate transport, no gene assigned. added after the Biolog update (PR #149); N-acetyl-L-glutamate_N Source
- H+ [extracellular] + lipoamide [extracellular] <=> H+ [cytoplasm] + lipoamide [cytoplasm]. Lipoamide transport via proton symport, no gene assigned. added after the Biolog update (PR #149); seed:rxn12577;lipoamide_S Source
- L-Methionine S-oxide [extracellular] <=> L-Methionine S-oxide [cytoplasm]. L-methionine S-oxide transport via diffusion (extracellular), no gene assigned. added after the Biolog update (PR #149); seed:rxn08915;L-Methionine S-oxide_S Source
- H+ [extracellular] + cysteamine [extracellular] <=> H+ [cytoplasm] + cysteamine [cytoplasm]. Cysteamine transport via proton antiport, no gene assigned. added after the Biolog update (PR #149); seed:rxn12622;cysteamine S-phosphate_P Source
- H+ [extracellular] + Ca(2+) [extracellular] <=> H+ [cytoplasm] + Ca(2+) [cytoplasm]. Ca(2+) transport, encoded by SMF1 [YOL122C]. added for BiomassUpdate (PR #174)
- chloride [extracellular] <=> chloride [cytoplasm]. chloride transport, encoded by BOR1 [YNL275W]. added for BiomassUpdate (PR #174)
- H+ [extracellular] + Cu2(+) [extracellular] <=> H+ [cytoplasm] + Cu2(+) [cytoplasm]. Cu2(+) transport, encoded by SMF1 [YOL122C]. added for BiomassUpdate (PR #174)
- H+ [extracellular] + Mn(2+) [extracellular] <=> H+ [cytoplasm] + Mn(2+) [cytoplasm]. Mn(2+) transport, encoded by ALR1 [YOL130W]. added for BiomassUpdate (PR #174)
- H+ [extracellular] + Zn(2+) [extracellular] <=> H+ [cytoplasm] + Zn(2+) [cytoplasm]. Zn(2+) transport, encoded by ZRT1 [YGL255W] or ZRT2 [YLR130C]. added for BiomassUpdate (PR #174)
- H+ [extracellular] + Mg(2+) [extracellular] <=> H+ [cytoplasm] + Mg(2+) [cytoplasm]. Mg(2+) transport, encoded by HIP1 [YGR191W] or ALR1 [YOL130W]. added for BiomassUpdate (PR #174)
- ethyl hexanoate [cytoplasm] <=> ethyl hexanoate [extracellular]. ethyl hexanoate transport, no gene assigned. added for FA ester pathways (PR #190)
- ethyl octanoate [cytoplasm] <=> ethyl octanoate [extracellular]. ethyl octanoate transport, no gene assigned. added for FA ester pathways (PR #190)
- ethyl butanoate [cytoplasm] <=> ethyl butanoate [extracellular]. ethyl butanoate transport, no gene assigned. added for FA ester pathways (PR #190)
- hexyl acetate [cytoplasm] => hexyl acetate [extracellular]. hexyl acetate transport, no gene assigned. added for FA ester pathways (PR #190)
- ethyl decanoate [cytoplasm] => ethyl decanoate [extracellular]. ethyl decanoate transport, no gene assigned. added for FA ester pathways (PR #190)
- propanal [cytoplasm] <=> propanal [extracellular]. propanal transport, cytosol, no gene assigned. added for FA ester pathways (PR #190)
- propanol [cytoplasm] <=> propanol [extracellular]. 1-propyl alcohol transport, cytosol, no gene assigned. added for FA ester pathways (PR #190)
- methional [cytoplasm] <=> methional [extracellular]. methional transport, cytosol, no gene assigned. added for FA ester pathways (PR #190)
- methionol [cytoplasm] <=> methionol [extracellular]. methionol transport, cytosol, no gene assigned. added for FA ester pathways (PR #190)
- (4-hydroxyphenyl)acetaldehyde [cytoplasm] <=> (4-hydroxyphenyl)acetaldehyde [extracellular]. (4-hydroxyphenyl)acetaldehyde transport, cytosol, no gene assigned. added for FA ester pathways (PR #190)
- tyrosol [cytoplasm] <=> tyrosol [extracellular]. tyrosol transport, cytosol, no gene assigned. added for FA ester pathways (PR #190)
- tyrosyl acetate [cytoplasm] => tyrosyl acetate [extracellular]. tyrosyl acetate transport, no gene assigned. added for FA ester pathways (PR #190)
- methionyl acetate [cytoplasm] => methionyl acetate [extracellular]. methionyl acetate transport, no gene assigned. added for FA ester pathways (PR #190)
- propyl acetate [cytoplasm] => propyl acetate [extracellular]. propyl acetate transport, no gene assigned. added for FA ester pathways (PR #190)
- ethyl (2S)-lactate [cytoplasm] <=> ethyl (2S)-lactate [extracellular]. ethyl-(2S)-lactate transport, no gene assigned. Volatile esters and polyphosphate curation (PR #337)
- ethyl (2R)-lactate [cytoplasm] <=> ethyl (2R)-lactate [extracellular]. ethyl-(2R)-lactate transport, no gene assigned. Volatile esters and polyphosphate curation (PR #337)
- diethyl succinate [cytoplasm] <=> diethyl succinate [extracellular]. diethyl-succinate transport, no gene assigned. Volatile esters and polyphosphate curation (PR #337)
- monoethyl succinate [cytoplasm] <=> monoethyl succinate [extracellular]. monoethyl-succinate transport, no gene assigned. Volatile esters and polyphosphate curation (PR #337)
- ethyl benzoate [cytoplasm] <=> ethyl benzoate [extracellular]. ethyl-benzoate transport, no gene assigned. Volatile esters and polyphosphate curation (PR #337)
- ethyl pyruvate [cytoplasm] <=> ethyl pyruvate [extracellular]. ethyl-pyruvate transport, no gene assigned. Volatile esters and polyphosphate curation (PR #337)
- benzyl acetate [cytoplasm] <=> benzyl acetate [extracellular]. benzyl-acetate transport, no gene assigned. Volatile esters and polyphosphate curation (PR #337)
- ethyl isobutyrate [cytoplasm] <=> ethyl isobutyrate [extracellular]. ethyl-isobutyrate transport, no gene assigned. Volatile esters and polyphosphate curation (PR #337)
- ethyl 2-methylbutyrate [cytoplasm] <=> ethyl 2-methylbutyrate [extracellular]. ethyl-2-methylbutyrate transport, no gene assigned. Volatile esters and polyphosphate curation (PR #337)
- glycerol [extracellular] + H+ [extracellular] => glycerol [cytoplasm] + H+ [cytoplasm]. glycerol transport, encoded by STL1 [YDR536W] or GUP1 [YGL084C] or GUP2 [YPL189W]. PMID 15703210, 21623372.
- glycerol [cytoplasm] => glycerol [extracellular]. glycerol transport via channel, encoded by AQY3 [YFL054C] or FPS1 [YLL043W].

Genes: ATO3, MEP1, MEP2, MEP3, HXT15, HXT7, HXT6, HXT3, HXT13, HXT10, HXT4, HXT1, HXT5, HXT8, HXT9, HXT16, HXT2, HXT17, HXT11, MPH2, STL1, MPH3, GAL2, CIN10, GUP1, GUP2, AQY3, FPS1, ITR1, ITR2, FET4, FET3, AGP1, GNP1, GAP1, DIP5, BAP2, TAT1, BAP3, TAT2, MUP1, MUP3, AGP3, TMS1, MAL31, MAL11, PHO89, PHO87, PHO90, PHO84, PHO91, NHX1, TRK1, TPO1, TPO4, NHA1, AGP2, DUR3, SAM3, TPO2, TPO3, SUL1, SUL2, AQY2, AQY1, ENA5, ENA2, ENA1, PNS1, SMF1, BOR1, ALR1, ZRT1, ZRT2, HIP1